Cardiolipin Biosynthesis CL(16:0/18:1(9Z)/20:3(11Z,14Z,17Z)/18:1(9Z)) (SMP0637145)

Organism: Rattus norvegicus
Category: Metabolite Pathway / Metabolic
Propagated by homology from SMP0206271

Summary:
Cardiolipin (CL) is an important component of the inner mitochondrial membrane where it constitutes about 20% of the total lipid composition. It is essential for the optimal function of numerous enzymes that are involved in mitochondrial energy metabolism (Wikipedia). Cardiolipin biosynthesis occurs mainly in the mitochondria, but there also exists an alternative synthesis route for CDP-diacylglycerol that takes place in the endoplasmic reticulum. This second route may supplement this pathway. All membrane-localized enzymes are coloured dark green in the image. First, dihydroxyacetone phosphate (or glycerone phosphate) from glycolysis is used by the cytosolic enzyme glycerol-3-phosphate dehydrogenase [NAD(+)] to synthesize sn-glycerol 3-phosphate. Second, the mitochondrial outer membrane enzyme glycerol-3-phosphate acyltransferase esterifies an acyl-group to the sn-1 position of sn-glycerol 3-phosphate to form 1-acyl-sn-glycerol 3-phosphate (lysophosphatidic acid or LPA). Third, the enzyme 1-acyl-sn-glycerol-3-phosphate acyltransferase converts LPA into phosphatidic acid (PA or 1,2-diacyl-sn-glycerol 3-phosphate) by esterifying an acyl-group to the sn-2 position of the glycerol backbone. PA is then transferred to the inner mitochondrial membrane to continue cardiolipin synthesis. Fourth, magnesium-dependent phosphatidate cytidylyltransferase catalyzes the conversion of PA into CDP-diacylglycerol. Fifth, CDP-diacylglycerol--glycerol-3-phosphate 3-phosphatidyltransferase synthesizes phosphatidylglycerophosphate (PGP). Sixth, phosphatidylglycerophosphatase and protein-tyrosine phosphatase dephosphorylates PGP to form phosphatidylglycerol (PG). Last, cardiolipin synthase catalyzes the synthesis of cardiolipin by transferring a phosphatidyl group from a second CDP-diacylglycerol to PG. It requires a divalent metal cation cofactor.

References:
PMID 15057822, PMID 22673903, PMID 15489334, PMID 15632090